One subsystem of AGORA2 Salmonella enterica subsp enterica serovar Agona str 29 O 08, a genome-scale metabolic model of Salmonella enterica subsp enterica serovar Agona str 29 O 08, version 2.01: 20 reactions and 18 genes.

1. acetyl-CoA C-acyltransferase (butanoyl-CoA) (r), EC 2.3.1.16
   Acetyl-CoA + Butanoyl-CoA <=> 3-Oxohexanoyl-CoA + Coenzyme A  (cytosol)
   Genes: (SA29_RS25150 or WP_000438781.1 or WP_001248128.1 or SA29_RS25590) or (SA29_RS25590 or SA29_RS26285 or SA29_RS25150 or WP_006728833.1)

2. acetyl-CoA C-acyltransferase (hexanoyl-CoA) (r), EC 2.3.1.16
   Acetyl-CoA + Hexanoyl-CoA (n-C6:0CoA) <=> 3-Oxooctanoyl-CoA + Coenzyme A  (cytosol)
   Genes: SA29_RS25150 or WP_001248128.1 or WP_000438781.1 or SA29_RS25590

3. acetyl-CoA C-acyltransferase (octanoyl-CoA) (r), EC 2.3.1.16
   Acetyl-CoA + Octanoyl-CoA (n-C8:0CoA) <=> 3-Oxodecanoyl-CoA + Coenzyme A  (cytosol)
   Genes: WP_000438781.1 or WP_001248128.1 or SA29_RS25590 or SA29_RS25150

4. acetyl-CoA C-acyltransferase (decanoyl-CoA) (r), EC 2.3.1.16
   Acetyl-CoA + Decanoyl-CoA (n-C10:0CoA) <=> 3-Oxododecanoyl-CoA + Coenzyme A  (cytosol)
   Genes: SA29_RS25150 or SA29_RS25590 or WP_001248128.1 or WP_000438781.1

5. acetyl-CoA C-acyltransferase (dodecanoyl-CoA) (r), EC 2.3.1.16
   Acetyl-CoA + Dodecanoyl-CoA (n-C12:0CoA) <=> 3-Oxotetradecanoyl-CoA + Coenzyme A  (cytosol)
   Genes: SA29_RS25150 or SA29_RS25590 or WP_000438781.1 or WP_001248128.1

6. acetyl-CoA C-acyltransferase (tetradecanoyl-CoA) (r), EC 2.3.1.16
   Acetyl-CoA + Tetradecanoyl-CoA (n-C14:0CoA) <=> 3-oxopalmitoyl-CoA(4-) + Coenzyme A  (cytosol)
   Genes: SA29_RS25590 or WP_000438781.1 or WP_001248128.1 or SA29_RS25150

7. O-Acylcarnitine acylhydrolase
   Water + O-Acylcarnitine <=> R total + L-Carnitine + proton  (cytosol)
   Genes: WP_000815468.1 or SA29_RS13890

8. crotonobetainyl-CoA: carnitine CoA transferase, EC 2.8.3.21
   L-Carnitine + crotonobetainyl-CoA <=> L-Carnitinyl-CoA + crotonobetaine  (cytosol)
   Genes: SA29_RS07560

9. Butyrobetainyl-CoA conversion to crotonobetainyl-CoA
   gamma-butyrobetainyl-CoA + Nicotinamide adenine dinucleotide <=> crotonobetainyl-CoA + proton + Nicotinamide adenine dinucleotide - reduced  (cytosol)

10. Acylcoa Hydrolase, Cis, Cis-11, 14-Eicosadienoyl Coenzyme A
   cis,cis-11,14-eicosadienoyl-CoA + Water => Coenzyme A + Cis,Cis-11,14-Eicosadienoic Acid + proton  (cytosol)
   Genes: WP_000425488.1 or SA29_RS24935

11. (13Z,16Z)-Docosadi-13,16-enoyl-CoA hydrolase
   (13Z,16Z)-Docosadi-13,16-enoyl-CoA + Water <=> Coenzyme A + 13,16-Docosadienoic acid + 2 proton  (cytosol)
   Genes: WP_000425488.1 or SA29_RS24935

12. fatty-acyl-ACP hydrolase, EC 3.1.2.21
   Water + Octanoyl-ACP (n-C8:0ACP) => acyl carrier protein + proton + octanoate (n-C8:0)  (cytosol)
   Genes: WP_000425488.1 or SA29_RS24935

13. Acetyl Coenzyme A Acp Transacylase, EC 2.3.1.38
   acyl carrier protein + Acetyl-CoA <=> Acetyl-ACP + Coenzyme A  (cytosol)
   Genes: SA29_RS08580 and SA29_RS08560

14. fatty-acyl-ACP hydrolase
   Decanoyl-ACP (n-C10:0ACP) + Water <=> acyl carrier protein + caprate + proton  (cytosol)
   Genes: WP_000425488.1 or SA29_RS24935

15. (3S)-3-Hydroxyacyl-CoA:NAD+ oxidoreductase
   (S)-3-Hydroxyacyl-CoA + Nicotinamide adenine dinucleotide <=> 3-Oxoacyl-CoA + proton + Nicotinamide adenine dinucleotide - reduced  (cytosol)
   Genes: SA29_RS25595 or SA29_RS25155

16. Palmitoyl Coenzyme A Hydrolase, EC 3.1.2.2
   clupanodonyl CoA + Water => clupanodonic acid + Coenzyme A + proton  (cytosol)
   Genes: SA29_RS24935 or WP_000425488.1

17. Palmitoyl Coenzyme A Hydrolase, EC 3.1.2.2
   11Z,14Z,17Z-Eicosatrienoyl Coenzyme A + Water => 11,14,17-Eicosatrienoic acid + Coenzyme A + proton  (cytosol)
   Genes: SA29_RS24935 or WP_000425488.1

18. Palmitoyl Coenzyme A Hydrolase, EC 3.1.2.2
   adrenyl coenzyme A + Water => adrenic acid + Coenzyme A + proton  (cytosol)
   Genes: WP_000425488.1 or SA29_RS24935

19. Palmitoyl-CoA:retinol O-acyltransferase
   O2 + Palmitoyl-CoA (n-C16:0CoA) + All-trans-Retinol => Retinyl Palmitate + Coenzyme A + Water  (cytosol)
   Genes: SA29_RS19400 or WP_000086692.1

20. (5-Glutamyl)-Peptide:Amino-Acid 5-Glutamyltransferase Arachidonic Acid Metabolism, EC 3.4.19.14
   Water + leukotriene C4(2-) <=> L-glutamate + Leukotriene D4  (cytosol)
   Genes: WP_001113057.1

Genes: SA29_RS25150, WP_000438781.1, WP_001248128.1, SA29_RS25590, SA29_RS26285, WP_006728833.1, WP_000815468.1, SA29_RS13890, SA29_RS08580, SA29_RS08560, WP_000425488.1, SA29_RS24935, SA29_RS07560, SA29_RS25595, SA29_RS25155, SA29_RS19400, WP_000086692.1, WP_001113057.1

Subsystem: Fatty acid oxidation